model (kaist-sbml/gem): Glycolysis / Gluconeogenesis
Organism: Streptomyces coelicolor A3(2)
21 reactions and 52 genes.

- GTP + Oxaloacetate -> GDP + CO2 + Phosphoenolpyruvate in the cytoplasm. phosphoenolpyruvate carboxykinase (GTP), encoded by SCO4979.
- D-Glycerate 2-phosphate <-> Phosphoenolpyruvate + H2O in the cytoplasm. enolase (EC 4.2.1.11), encoded by SCO3096 or SCO7638.
- ADP + H+ + Phosphoenolpyruvate -> Pyruvate + ATP in the cytoplasm. pyruvate kinase (EC 2.7.1.40), encoded by SCO2014 or SCO5423.
- Pyruvate + NAD+ + CoA -> CO2 + NADH + Acetyl-CoA in the cytoplasm. pyruvate dehydrogenase (EC 1.2.1, 1.2.1.51, 1.2.4.1), encoded by (SCO2183 or SCO2371 or SCO7124 or (SCO1269 and SCO1270)) and (SCO3815 or SCO3829) and (SCO0884 or SCO2180 or SCO4919).
- D-Fructose 1,6-bisphosphate <-> Dihydroxyacetone phosphate + Glyceraldehyde 3-phosphate in the cytoplasm. fructose-bisphosphate aldolase (EC 4.1.2.13), encoded by SCO3649.
- Dihydroxyacetone phosphate <-> Glyceraldehyde 3-phosphate in the cytoplasm. triose-phosphate isomerase (EC 5.3.1.1), encoded by SCO0578 or SCO1945.
- NAD+ + Glyceraldehyde 3-phosphate + Phosphate <-> 3-Phospho-D-glyceroyl phosphate + H+ + NADH in the cytoplasm. glyceraldehyde-3-phosphate dehydrogenase (EC 1.2.1.12, 1.2.1.59), encoded by SCO1947 or SCO7040 or SCO7511.
- 3-Phospho-D-glycerate + ATP <-> 3-Phospho-D-glyceroyl phosphate + ADP in the cytoplasm. phosphoglycerate kinase (EC 2.7.2.3), encoded by SCO1946.
- ADPglucose -> ADP + Glycogen + H+ in the cytoplasm. glycogen synthase (ADPGlc) (EC 2.4.1.21), encoded by SCO0962.
- Glycogen -> branching glycogen in the cytoplasm. 1,4-alpha-glucan branching enzyme (glycogen -> bglycogen) (EC 2.4.1.18), encoded by SCO5440 or SCO7332.
- Phosphate + branching glycogen -> D-Glucose 1-phosphate in the cytoplasm. glycogen phosphorylase (EC 2.4.1.1), encoded by SCO5444.
- H+ + CTP + D-Glucose 1-phosphate -> Diphosphate + CDP-glucose in the cytoplasm. glucose-1-phosphate cytidylyltransferase, encoded by SCO0393.
- branching glycogen -> Glycogen in the cytoplasm. glycogen debranching enzyme (bglycogen -> glycogen) (EC 2.4.1.18), encoded by SCO7338 or SCO5456 or SCO6082.
- Phosphate + Glycogen -> D-Glucose 1-phosphate in the cytoplasm. glycogen phosphorylase, encoded by SCO5444.
- D-Glucose + ATP -> ADP + D-Glucose 6-phosphate + H+ in the cytoplasm. glucokinase (D-glucose:ATP) (EC 2.7.1.1, 2.7.1.2), encoded by SCO2126 or SCO6260 or SCO1077 or (SCO4145 and SCO5059).
- D-Glucose 6-phosphate <-> D-Fructose 6-phosphate in the cytoplasm. glucose-6-phosphate isomerase (EC 5.3.1.9), encoded by SCO1942 or SCO6659.
- D-Glycerate 2-phosphate <-> 3-Phospho-D-glycerate in the cytoplasm. phosphoglycerate mutase (EC 5.4.2.1, 5.4.2.11, 5.4.2.12), encoded by SCO2576 or SCO4209 or SCO6818.
- NAD+ + Ethanol <-> NADH + Acetaldehyde + H+ in the cytoplasm. alcohol dehydrogenase (ethanol) (EC 1.1.1.1, 1.1.1.71), encoded by SCO0199 or SCO0259 or SCO5262 or SCO7362.
- NAD+ + Acetaldehyde + H2O -> Acetate + 2 H+ + NADH in the cytoplasm. aldehyde dehydrogenase (acetaldehyde, NAD) (EC 1.2.1.3, 1.2.1.5), encoded by SCO1174 or SCO1706 or SCO3420 or SCO4913 or SCO5679.
- ATP + Acetate + CoA -> AMP + Diphosphate + Acetyl-CoA in the cytoplasm. acetyl-CoA synthetase (EC 6.2.1.1), encoded by SCO3563.
- Ethanol + NADP+ <-> Acetaldehyde + NADPH + H+ in the cytoplasm. alcohol dehydrogenase (ethanol, NADP) (EC 1.1.1.1, 1.1.1.184, 1.1.1.2), encoded by SCO4945 or SCO4271.